BIFIDOSHUNT2 in an organism or community that the file does not name
Subsystem of SRR22360833_bin.19 (ParkinsonLab/Chicken_microbiome), a genome-scale metabolic model of an organism or community that the file does not name. It holds 9 reactions and 1 gene.

- H+ + ADP + Phosphoenolpyruvate => ATP + Pyruvate in the cytosol. ATP:pyruvate 2-O-phosphotransferase (EC 2.7.1.40), encoded by k141_78562_449_1858. KEGG R00200; MetaNetX MNXR103371.
- H+ + Phosphoenolpyruvate + GDP => Pyruvate + GTP in the cytosol. GTP:pyruvate 2-O-phosphotransferase (EC 2.7.1.40), encoded by k141_78562_449_1858. KEGG R00430; MetaNetX MNXR100460.
- H+ + Phosphoenolpyruvate + CDP => Pyruvate + CTP in the cytosol. CTP:pyruvate 2-O-phosphotransferase (EC 2.7.1.40), encoded by k141_78562_449_1858. KEGG R00572; MetaNetX MNXR103373.
- H+ + UDP + Phosphoenolpyruvate => Pyruvate + UTP in the cytosol. UTP:pyruvate 2-O-phosphotransferase (EC 2.7.1.40), encoded by k141_78562_449_1858. KEGG R00659; MetaNetX MNXR103372.
- H+ + Phosphoenolpyruvate + IDP => Pyruvate + ITP in the cytosol. ITP:pyruvate 2-O-phosphotransferase (EC 2.7.1.40), encoded by k141_78562_449_1858. KEGG R00724; MetaNetX MNXR103374.
- H+ + Phosphoenolpyruvate + dADP => Pyruvate + dATP in the cytosol. dATP:pyruvate 2-O-phosphotransferase (EC 2.7.1.40), encoded by k141_78562_449_1858. KEGG R01138; MetaNetX MNXR97145.
- 2-Phospho-D-glycerate <=> 3-Phosphoglycerate in the cytosol. 2-Phospho-D-glycerate 2,3-phosphomutase (EC 5.4.2.12), no gene assigned. KEGG R01518; MetaNetX MNXR102547.
- H+ + Phosphoenolpyruvate + dGDP => Pyruvate + dGTP in the cytosol. dGTP:pyruvate 2-O-phosphotransferase (EC 2.7.1.40), encoded by k141_78562_449_1858. KEGG R01858; MetaNetX MNXR95613.
- H+ + Phosphoenolpyruvate + NDP => Pyruvate + NTP in the cytosol. NTP:pyruvate O2-phosphotransferase (EC 2.7.1.40), encoded by k141_78562_449_1858. KEGG R02320; MetaNetX MNXR107441.